One subsystem of 84112.0 (lanl/friendlyNets), a genome-scale metabolic model of Eggerthella lenta: 58 reactions and 38 genes.
The model file names no subsystems; reactions are grouped by the subsystem or pathway that their identifiers have in BiGG, VMH, KEGG or MetaCyc, so a group may be only a fragment of its pathway.

reaction | equation | compartment | EC | gene rule | PMID
XTP pyrophosphohydrolase | XTP + H2O → XMP + PPi + 2 H+ | cytosol | 3.6.1.-, 3.6.1.19, 3.6.1.66 | BDF41028.1 | -
Xanthosine-5'-phosphate:L-glutamine amido-ligase (AMP-forming) | H2O + ATP + L-Glutamine + XMP → PPi + AMP + L-Glutamate + 3 H+ + GMP | cytosol | 6.3.5.2 | BDF41975.1 or BDF41436.1 or BDF41975.1 | -
Guanosine 5'-monophosphate phosphohydrolase | GMP + H2O → Guanosine + Phosphate | cytosol | 3.1.3.5 | BDF40166.1 or BDF40530.1 or BDF40719.1 | -
guanosine:phosphate alpha-D-ribosyltransferase | Phosphate + Guanosine ⇌ Guanine + Ribose 1-phosphate | cytosol | 2.4.2.1, 2.4.2.15 | BDF41092.1 | -
GMP:diphosphate 5-phospho-alpha-D-ribosyltransferase | PRPP + Guanine → PPi + H+ + GMP | cytosol | 2.4.2.22, 2.4.2.7, 2.4.2.8 | BDF42583.1 | -
ATP:GMP phosphotransferase | ATP + H+ + GMP ⇌ ADP + GDP | cytosol | 2.7.4.8 | BDF41299.1 | -
Deoxyguanosine:orthophosphate ribosyltransferase | Phosphate + Deoxyguanosine ⇌ Guanine + deoxyribose-1-phosphate | cytosol | 2.4.2.1, 2.4.2.4 | BDF41092.1 | -
Deoxyadenosine:orthophosphate ribosyltransferase | Deoxyadenosine + Phosphate ⇌ deoxyribose-1-phosphate + Adenine | cytosol | 2.4.2.1 | BDF41092.1 | -
Adenine aminohydrolase | Adenine + H2O + H+ → NH3 + HYXN | cytosol | 3.5.4.2 | BDF41015.1 | -
IMP:diphosphate phospho-D-ribosyltransferase | PRPP + HYXN → IMP + PPi + H+ | cytosol | 2.4.2.8 | BDF42583.1 | -
IMP:L-aspartate ligase (GDP-forming) | GTP + L-Aspartate + IMP → Phosphate + GDP + 2 H+ + Adenylosuccinate | cytosol | 6.3.4.4 | BDF39971.1 | -
N6-(1,2-dicarboxyethyl)AMP AMP-lyase (fumarate-forming) | Adenylosuccinate ⇌ Fumarate + AMP | cytosol | 4.3.2.2 | BDF40230.1 or BDF40230.1 | -
1-(5'-Phosphoribosyl)-5-amino-4-(N-succinocarboxamide)-imidazole AMP-lyase | SAICAR ⇌ H+ + Fumarate + AICAR | cytosol | 4.3.2.2 | BDF40230.1 | -
10-Formyltetrahydrofolate:5'-phosphoribosyl-5-amino-4-imidazolecarboxamide formyltransferase | 10-Formyltetrahydrofolate + AICAR ⇌ Tetrahydrofolate + FAICAR | cytosol | 2.1.2.3 | BDF40727.1 | -
10-Formyltetrahydrofolate:5'-phosphoribosylglycinamide formyltransferase | 10-Formyltetrahydrofolate + GAR ⇌ H+ + Tetrahydrofolate + N-Formyl-GAR | cytosol | 2.1.2.2 | BDF40724.1 | -
5'-Phosphoribosylformylglycinamide:L-glutamine amido-ligase (ADP-forming) | H2O + ATP + L-Glutamine + N-Formyl-GAR → ADP + Phosphate + L-Glutamate + H+ + 5'-Phosphoribosylformylglycinamidine | cytosol | 6.3.5.3 | BDF40236.1 and BDF40236.1 | -
2-(Formamido)-N1-(5-phosphoribosyl)acetamidine cyclo-ligase (ADP-forming) | 5'-Phosphoribosylformylglycinamidine + ATP → AIR + ADP + Phosphate + H+ | cytosol | 6.3.3.1 | BDF40723.1 | -
IMP 1,2-hydrolase (decyclizing) | H2O + IMP ⇌ FAICAR | cytosol | 2.1.2.3, 3.5.4.10 | BDF40727.1 | -
Inosine 5'-monophosphate phosphohydrolase | H2O + IMP → Phosphate + Inosine | cytosol | 3.1.3.5, 3.1.3.99 | BDF40166.1 or BDF40530.1 or BDF40719.1 | -
inosine:phosphate alpha-D-ribosyltransferase | Phosphate + Inosine ⇌ Ribose 1-phosphate + HYXN | cytosol | 2.4.2.1, 2.4.2.15 | BDF41092.1 | -
Deoxyinosine:orthophosphate ribosyltransferase | Deoxyinosine + Phosphate ⇌ HYXN + deoxyribose-1-phosphate | cytosol | 2.4.2.1, 2.4.2.4 | BDF41092.1 | -
Adenosine:phosphate alpha-D-ribosyltransferase | Phosphate + Adenosine ⇌ Adenine + Ribose 1-phosphate | cytosol | 2.4.2.1 | BDF41092.1 | -
Xanthosine:orthophosphate ribosyltransferase | Phosphate + Xanthosine ⇌ XAN + Ribose 1-phosphate | cytosol | 2.4.2.-, 2.4.2.1 | BDF41092.1 | -
XMP:pyrophosphate phosphoribosyltransferase | PRPP + XAN → PPi + H+ + XMP | cytosol | 2.4.2.22, 2.4.2.8 | BDF42685.1 | -
Xanthosine 5'-phosphate phosphohydrolase | H2O + XMP → Xanthosine + Phosphate | cytosol | 3.1.3.5 | BDF40166.1 or BDF40530.1 or BDF40719.1 | -
IMP:NAD+ oxidoreductase | H2O + NAD + IMP ⇌ NADH + H+ + XMP | cytosol | 1.1.1.205 | BDF40393.1 | -
guanosine-3',5'-bis(diphosphate) 3'-diphosphohydrolase | Guanosine 3',5'-bis(diphosphate) + H2O → GDP + PPi | cytosol | 3.1.7.2 | BDF42412.1 | -
ATP:AMP phosphotransferase | ATP + AMP + H+ ⇌ 2 ADP | cytosol | 2.7.4.3 | BDF40825.1 | -
2'-Deoxyguanosine 5'-triphosphate:oxydized-thioredoxin 2'-oxidoreductase | GTP + trdrd → H2O + dGTP + trdox | cytosol | 1.17.4.2 | BDF42697.1 or BDF42322.1 or BDF42426.1 | -
dGTP:pyruvate 2-O-phosphotransferase | dGTP + Pyruvate ⇌ dGDP + Phosphoenolpyruvate + H+ | cytosol | 2.7.1.40 | BDF41813.1 | -
dATP:pyruvate 2-O-phosphotransferase | Pyruvate + dATP ⇌ Phosphoenolpyruvate + H+ + dADP | cytosol | 2.7.1.40 | BDF41813.1 | -
ATP:dAMP phosphotransferase | dAMP + ATP + H+ ⇌ ADP + dADP | cytosol | 2.7.4.11, 2.7.4.3 | BDF40825.1 | -
ATP:dADP phosphotransferase | ATP + dADP ⇌ ADP + dATP | cytosol | 2.7.4.6 | BDF41686.1 | -
ATP:(d)GMP phosphotransferase | ATP + H+ + dGMP ⇌ ADP + dGDP | cytosol | 2.7.4.12, 2.7.4.8 | BDF41299.1 | -
ATP:dGDP phosphotransferase | ATP + dGDP ⇌ ADP + dGTP | cytosol | 2.7.4.6 | BDF41686.1 | -
2'-Deoxyguanosine 5'-triphosphate diphosphohydrolase | H2O + dGTP → PPi + 2 H+ + dGMP | cytosol | 3.6.1.-, 3.6.1.19 | BDF40189.1 | -
2'-Deoxyguanosine 5'-monophosphate phosphohydrolase | dGMP + H2O → Deoxyguanosine + Phosphate | cytosol | 3.1.3.5 | BDF40166.1 or BDF40530.1 or BDF40719.1 | -
5-phosphoribosylamine:diphosphate phospho-alpha-D-ribosyltransferase (glutamate-amidating) | H2O + L-Glutamine + PRPP → 5-Phosphoribosylamine + PPi + L-Glutamate + H+ | cytosol | 2.4.2.14 | BDF42007.1 or BDF40722.1 | -
5-Phospho-D-ribosylamine:glycine ligase (ADP-forming) | ATP + Glycine + 5-Phosphoribosylamine → ADP + Phosphate + H+ + GAR | cytosol | 6.3.4.13 | BDF39972.1 | -
ATP:GDP phosphotransferase | ATP + GDP ⇌ ADP + GTP | cytosol | 2.7.4.6 | BDF41686.1 | -
Adenosine 5'-monophosphate phosphohydrolase | H2O + AMP → Adenosine + Phosphate | cytosol | 3.1.3.5 | BDF40166.1 | -
ATP:adenosine 5'-phosphotransferase | ATP + Adenosine → ADP + AMP + H+ | cytosol | 2.7.1.20, 2.7.1.74 | - | -
5-carboxyamino-1-(5-phospho-D-ribosyl)imidazole carboxymutase | 5-phosphoribosyl-5-carboxyaminoimidazole ⇌ 5'-Phosphoribosyl-4-carboxy-5-aminoimidazole | cytosol | 5.4.99.18 | BDF39992.1 | -
1-(5-Phosphoribosyl)-5-amino-4-carboxyimidazole:L-aspartate ligase (ADP-forming) | 5'-Phosphoribosyl-4-carboxy-5-aminoimidazole + ATP + L-Aspartate → SAICAR + ADP + Phosphate + H+ | cytosol | 6.3.2.6 | BDF40234.1 | -
ATP:IDP phosphotransferase | IDP + ATP ⇌ ADP + ITP | cytosol | 2.7.4.6 | BDF41686.1 | -
Inosine 5'-triphosphate pyrophosphohydrolase | ITP + H2O → PPi + 2 H+ + IMP | cytosol | 3.6.1.-, 3.6.1.19, 3.6.1.8 | BDF41028.1 | -
2'-Deoxyadenosine 5'-diphosphate:oxidized-thioredoxin 2'-oxidoreductase | ADP + trdrd → H2O + dADP + trdox | cytosol | 1.17.4.1 | BDF42046.1 or BDF42045.1 | -
GTP:pyruvate 2-O-phosphotransferase | Pyruvate + GTP → GDP + Phosphoenolpyruvate + H+ | cytosol | 2.7.1.40 | BDF41813.1 | -
ATP:GTP 3'-diphosphotransferase | ATP + GTP → Guanosine 5'-triphosphate,3'-diphosphate + AMP + 2 H+ | cytosol | 2.7.6.5 | BDF40191.1 or BDF42412.1 | -
GTP phosphohydrolase (vesicle-releasing) | H2O + GTP → Phosphate + GDP + H+ | cytosol | 3.6.1.15, 3.6.1.5, 3.6.5.1 | BDF42808.1 | -
2'-Deoxyadenosine 5'-monophosphate phosphohydrolase | H2O + dAMP → Phosphate + Deoxyadenosine | cytosol | 3.1.3.5 | BDF40166.1 or BDF40530.1 or BDF40719.1 | -
GTP diphosphohydrolase (diphosphate-forming) | H2O + GTP → PPi + 2 H+ + GMP | cytosol | 3.6.1.19, 3.6.1.8 | BDF40189.1 | -
2'-Deoxyguanosine 5'-diphosphate:oxidized-thioredoxin 2'-oxidoreductase | GDP + trdrd → H2O + dGDP + trdox | cytosol | 1.17.4.1 | BDF42045.1 or BDF42046.1 or BDF41085.1 | -
ATP:carbamate phosphotransferase | ATP + CO2 + NH3 ⇌ ADP + 2 H+ + Carbamoylphosphate | cytosol | 2.7.2.2 | BDF40679.1 or BDF41035.1 | -
ATP diphosphohydrolase (diphosphate-forming) | H2O + ATP → PPi + AMP + 2 H+ | cytosol | 3.6.1.8 | BDF40189.1 | -
2'-Deoxyinosine-5'-triphosphate pyrophosphohydrolase | dITP + H2O → dIMP + PPi + 2 H+ | cytosol | 3.6.1.-, 3.6.1.19 | BDF41028.1 | -
2'-Deoxyadenosine 5'-triphosphate:oxydized-thioredoxin 2'-oxidoreductase | ATP + trdrd → H2O + dATP + trdox | cytosol | 1.17.4.2 | BDF42697.1 or BDF42322.1 or BDF42426.1 | -
rxn04457 | 5-Hydroxy-2-oxo-4-ureido-2,5-dihydro-1H-imidazole-5-carboxylate → (R)-Allantoin + CO2 | cytosol | - | - | -

Genes: BDF42583.1, BDF41092.1, BDF40230.1, BDF41028.1, BDF42412.1, BDF40825.1, BDF41015.1, BDF40166.1, BDF40530.1, BDF40719.1, BDF41813.1, BDF41975.1, BDF41436.1, BDF42697.1, BDF42322.1, BDF42426.1, BDF42007.1, BDF40722.1, BDF41686.1, BDF39971.1, BDF41299.1, BDF40234.1, BDF42685.1, BDF40727.1, BDF39992.1, BDF39972.1, BDF42046.1, BDF42045.1, BDF40191.1, BDF40723.1, BDF40393.1, BDF42808.1, BDF40189.1, BDF40236.1, BDF41085.1, BDF40679.1, BDF41035.1, BDF40724.1

Subsystem: Purine metabolism